A KEGG organism pathway
Organism: Staphylococcus aureus subsp. aureus 11819-97 (CA-MRSA) (Prokaryotes > Bacteria > Bacilli > Staphylococcus)
Projected from a reference pathway through KEGG orthologs, so not all of it need apply to this organism.

Reactions:
- L-Tyrosine <=> 3-(4-Hydroxyphenyl)pyruvate. L-Tyrosine + 2-Oxoglutarate <=> 3-(4-Hydroxyphenyl)pyruvate + L-Glutamate (R00734, EC 2.6.1.9). Catalysed by histidinol-phosphate aminotransferase: hisC (MS7_0775), MS7_2682.
- Prephenate => 3-(4-Hydroxyphenyl)pyruvate. Prephenate + NAD+ <=> 3-(4-Hydroxyphenyl)pyruvate + CO2 + NADH + H+ (R01728, EC 1.3.1.12). Catalysed by prephenate dehydrogenase: MS7_1322.

Name of this pathway: Novobiocin biosynthesis - Staphylococcus aureus subsp. aureus 11819-97 (CA-MRSA)
KEGG pathway suz00401
Class: Metabolism > Biosynthesis of other secondary metabolites
